AGORA2 Staphylococcus aureus subsp aureus str JKD6009: Drug metabolism
Organism: Staphylococcus aureus subsp aureus str JKD6009
7 reactions and 4 genes.

1. 5-aminosalicylic acid acetylation
   5-Aminosalicylic Acid (Mesalamine) [extracellular space] + Acetyl-CoA [cytosol] => N-Acetyl-5-Aminosalicylic Acid [extracellular space] + CoA [cytosol]
   Genes: 546343.3.2517_49.peg

2. Glycerone Phosphate Phosphohydrolase (Fostamatinib)
   O2 [extracellular space] + R788 (Fostamatinib) [extracellular space] => CO2 [extracellular space] + H+ [cytosol] + phosphate [cytosol] + R406 [extracellular space]
   Genes: 546343.3.1817.peg

3. Chloramphenicol Microbiota nitroreduction
   Chloramphenicol + H+ + NADPH <=> H2O + NADP+ + Nitrosochloramphenicol  (cytosol)
   Genes: 546343.3.1998.peg

4. Clonazepam Microbiota nitroreduction
   Clonazepam + 3 H+ + 3 NADPH <=> 7-Aminoclonazepam + 2 H2O + 3 NADP+  (cytosol)
   Genes: 546343.3.1998.peg

5. Cytidine Deaminase (Gemcitabine)
   Gemcitabine + H2O + H+ => 2,2-Difluorodeoxyuridine + Ammonium  (cytosol)
   Genes: 546343.3.16.peg

6. 5-aminosalicylic acid acetylation
   Acetyl-CoA [cytosol] + Isoniazid [extracellular space] <=> N-Acetylisoniazid [extracellular space] + CoA [cytosol]
   Genes: 546343.3.2517_49.peg

7. Nitrazepam Microbiota nitroreduction
   3 H+ + 3 NADPH + Nitrazepam, Benzalin, Neozepam <=> 7-Amino Nitrozepam + 2 H2O + 3 NADP+  (cytosol)
   Genes: 546343.3.1998.peg